One subsystem of Path2Models BMID000000140445, a genome-scale metabolic model of Puniceispirillum marinum (strain IMCC1322): 2 reactions.
The model assigns no subsystems; reactions are grouped by the KEGG pathway of their KEGG reaction, so a group may be only a fragment of its pathway. Arrows are two-way because the pipeline did not curate directions.

1. geranyl-diphosphate diphosphate-lyase [(3S)-linalool-forming], EC 4.2.3.-, 4.2.3.25
   Geranyl diphosphate + H2O <=> diphosphate(3-) + (S)-linalool  (intracellular)

2. geranyl-diphosphate diphosphate-lyase [(3R)-linalool-forming], EC 4.2.3.26
   Geranyl diphosphate + H2O <=> diphosphate(3-) + (R)-linalool  (intracellular)

Subsystem: Monoterpenoid biosynthesis